Glutathione metabolism in Escherichia coli 83972
Subsystem of AGORA2 Escherichia coli 83972, a genome-scale metabolic model of Escherichia coli 83972, version 2.01. It holds 12 reactions and 23 genes.

- L-cysteinylglycine + H2O -> L-cysteine + Glycine in the cytosol. Alanyl Aminopeptidase (Cys-Gly) (EC 3.4.11.1, 3.4.11.2, 3.4.11.23, 3.4.13.-, 3.4.13.18), encoded by (HMPREF0358_RS18350 or WP_001018194.1) or HMPREF0358_RS16010 or HMPREF0358_RS03885 or HMPREF0358_RS14070 or HMPREF0358_RS11055 or HMPREF0358_RS13565 or (HMPREF0358_RS03300 or WP_000133524.1) or (HMPREF0358_RS13565 or HMPREF0358_RS17150).
- ATP + L-cysteine + L-glutamate -> ADP + gamma-L-Glutamyl-L-cysteine + H+ + phosphate in the cytosol. Gamma-Glutamylcysteine Synthetase (EC 6.3.2.2), encoded by HMPREF0358_RS02710 or WP_000611804.1 or WP_001130647.1.
- ATP + gamma-L-Glutamyl-L-cysteine + Glycine -> ADP + Reduced glutathione + H+ + phosphate in the cytosol. Glutathione Synthetase (EC 6.3.2.3), encoded by HMPREF0358_RS01415.
- 15(S)-HPETE(1-) + 2 Reduced glutathione <-> Oxidized glutathione + H2O + (15S)-15-Hydroxy-5,8,11-cis-13-trans-eicosatetraenoate in the cytosol. Glutathione: 15-HPETE oxidoreductase, encoded by HMPREF0358_RS21920 or WP_001154183.1.
- 2 Reduced glutathione + NADP+ <-> Oxidized glutathione + H+ + NADPH in the cytosol. glutathione disulfide reductase (EC 1.8.1.7), encoded by HMPREF0358_RS09705.
- 2 Reduced glutathione + Hydrogen peroxide -> Oxidized glutathione + 2 H2O in the cytosol. Glutathione Peroxidase (EC 1.11.1.9), encoded by (HMPREF0358_RS21920 or WP_001154183.1) or (HMPREF0358_RS21920 or WP_001154183.1).
- (gamma-Glutamylcysteine)n-glycine + Reduced glutathione <-> [Glu(-Cys)]n+1-Gly + Glycine in the cytosol. Glutathione:poly(4-glutamyl-cysteinyl)glycine 4-glutamylcysteinyltransferase, encoded by WP_000595128.1.
- 5-oxoprolinate + ATP + 2 H2O -> ADP + L-glutamate + H+ + phosphate in the cytosol. 5-Oxoproline Amidohydrolase (ATP-Hydrolysing) (Ir) (EC 3.5.2.9), encoded by HMPREF0358_RS01465 or WP_000105562.1.
- L-3-Cyanoalanine + L-glutamate + H+ <-> gamma-Glutamyl-beta-cyanoalanine + H2O in the cytosol. (5-Glutamyl)-peptide:amino-acid 5-glutamyltransferase (EC 2.3.2.2), encoded by HMPREF0358_RS09985.
- L-3-Cyanoalanine + L-glutamate + 2 H+ -> gamma-Glutamyl-3-aminopropiononitrile + CO2 + H2O in the cytosol. (5-Glutamyl)-peptide:amino-acid 5-glutamyltransferase (EC 2.3.2.2), encoded by HMPREF0358_RS09985.
- L-cysteinylglycine + L-glutamate -> Reduced glutathione + H2O in the cytosol. Gamma-glutamyltransferase (EC 2.3.2.2), encoded by HMPREF0358_RS09985.
- N1,N8-Bis(glutathionyl)spermidine + Hydroperoxide <-> H2O + ROH + Trypanothione disulfide in the cytosol. trypanothione:hydroperoxide oxidoreductase, encoded by WP_001068682.1 or WP_000152307.1.

Genes: HMPREF0358_RS09985, HMPREF0358_RS18350, WP_001018194.1, HMPREF0358_RS16010, HMPREF0358_RS03885, HMPREF0358_RS14070, HMPREF0358_RS11055, HMPREF0358_RS13565, HMPREF0358_RS03300, WP_000133524.1, HMPREF0358_RS17150, HMPREF0358_RS02710, WP_000611804.1, WP_001130647.1, HMPREF0358_RS21920, WP_001154183.1, HMPREF0358_RS09705, HMPREF0358_RS01415, HMPREF0358_RS01465, WP_000105562.1, WP_000595128.1, WP_001068682.1, WP_000152307.1